One subsystem of Model Exported from COBRA Toolbox (Ampholyt/ppa-yli-comparison), a genome-scale metabolic model of Yarrowia lipolytica CLIB122: 15 reactions and 13 genes.

1. aspartate kinase irreversible
   L_Aspartate + ATP → 4 Phospho L aspartate + ADP  (cytoplasm)
   Genes: COBRAProtein280

2. aspartate semialdehyde dehydrogenase irreversible
   4 Phospho L aspartate + H + Nicotinamide adenine dinucleotide phosphate reduced → L Aspartate 4 semialdehyde + NADP+ + Phosphate  (cytoplasm)
   Genes: COBRAProtein284

3. L alanine transaminase, EC 2.6.1.2
   2_Oxoglutarate + L_Alanine ⇌ L_Glutamate + Pyruvate  (cytoplasm)
   Genes: COBRAProtein258

4. aspartate transaminase, EC 2.6.1.1
   L_Aspartate + 2_Oxoglutarate ⇌ L_Glutamate + Oxaloacetate  (cytoplasm)
   Genes: COBRAProtein630

5. L alanine transaminase mitochondrial, EC 2.6.1.2
   2_Oxoglutarate + L_Alanine ⇌ L_Glutamate + Pyruvate  (mitochondrion)
   Genes: COBRAProtein258

6. aspartate transaminase, EC 2.6.1.1
   2_Oxoglutarate + L_Aspartate ⇌ L_Glutamate + Oxaloacetate  (mitochondrion)
   Genes: COBRAProtein62 and COBRAProtein630

7. Alanyl tRNA synthetase, EC 6.1.1.7
   ATP + L_Alanine + tRNA Ala → AMP + Diphosphate + L Alanyl tRNA Ala  (cytoplasm)
   Genes: COBRAProtein71

8. asparagine synthase glutamine hydrolysing, EC 6.3.5.4
   H2O + L_Aspartate + ATP + L_Glutamine → H + AMP + Diphosphate + L_Glutamate + L_Asparagine  (cytoplasm)
   Genes: COBRAProtein31 or COBRAProtein628

9. aspartate transaminase peroxisomal, EC 2.6.1.1
   L_Aspartate + 2_Oxoglutarate ⇌ L_Glutamate + Oxaloacetate  (peroxisome)
   Genes: COBRAProtein630

10. Aspartyl tRNA synthetase, EC 6.1.1.12, 6.1.1.23
   L_Aspartate + ATP + tRNA Asp → AMP + Diphosphate + L Aspartyl tRNA Asp  (cytoplasm)
   Genes: COBRAProtein321

11. Aspartyl tRNA synthetase mitochondrial, EC 6.1.1.12, 6.1.1.23
   ATP + L_Aspartate + tRNA Asp → AMP + Diphosphate + L Aspartyl tRNA Asp  (mitochondrion)
   Genes: COBRAProtein622

12. carnitine O acetyltransferase
   Acetyl_CoA + L_Carnitine → Coenzyme_A + O_Acetylcarnitine  (cytoplasm)

13. homocysteine S methyltransferase, EC 2.1.1, 2.1.1.10
   S Adenosyl L methionine + L_Homocysteine → H + S Adenosyl L homocysteine + L_Methionine  (cytoplasm)
   Genes: COBRAProtein617

14. carnitine O aceyltransferase forward reaction mitochondrial
   Coenzyme_A + O_Acetylcarnitine → Acetyl_CoA + L_Carnitine  (mitochondrion)
   Genes: COBRAProtein598

15. carnitine O acetyltransferase reverse direction mitochondrial, EC 2.3.1.7
   Acetyl_CoA + L_Carnitine → Coenzyme_A + O_Acetylcarnitine  (mitochondrion)
   Genes: COBRAProtein93

Genes: COBRAProtein284, COBRAProtein280, COBRAProtein258, COBRAProtein71, COBRAProtein31, COBRAProtein628, COBRAProtein630, COBRAProtein62, COBRAProtein321, COBRAProtein622, COBRAProtein598, COBRAProtein93, COBRAProtein617

Subsystem: Alanine and Aspartate Metabolism